One subsystem of Path2Models BMID000000142204, a genome-scale metabolic model of Streptomyces venezuelae (strain ATCC 10712 / CBS 650.69 / DSM 40230 / JCM 4526 / NBRC 13096 / PD 04745): 20 reactions and 29 genes.
The model assigns no subsystems; reactions are grouped by the KEGG pathway of their KEGG reaction, so a group may be only a fragment of its pathway. Arrows are two-way because the pipeline did not curate directions.

reaction | equation | compartment | EC | gene rule | PMID
5,6-Dihydrouracil amidohydrolase | H2O + 5,6-dihydrouracil <=> H(+) + N-carbamoyl-beta-alaninate | intracellular | 3.5.2.2 | SVEN_6166 | -
pyruvate:pyruvate acetaldehydetransferase (decarboxylating) | H(+) + 2 pyruvate <=> CO(2) + 2-acetyllactate | intracellular | 2.2.1.6, 4.1.3.18 | SVEN_2553 or SVEN_5188 or SVEN_5189 | -
2,3-Dihydroxy-3-methylbutanoate:NADP+ oxidoreductase (isomerizing) | H(+) + 2-acetyllactate + NADPH <=> NADP(+) + 2,3-dihydroxy-3-methylbutanoate | intracellular | 1.1.1.86 | SVEN_5190 | -
2,3-Dihydroxy-3-methylbutanoate hydro-lyase | 2,3-dihydroxy-3-methylbutanoate <=> H2O + 3-methyl-2-oxobutanoate | intracellular | 4.2.1.9 | SVEN_3204 or SVEN_6626 | -
L-Valine:2-oxoglutarate aminotransferase | 3-methyl-2-oxobutanoate + L-glutamate <=> L-valine zwitterion + 2-oxoglutarate | intracellular | 2.6.1.42, 2.6.1.6 | SVEN_1146 or SVEN_5206 or SVEN_7033 or SVEN_1613 or SVEN_3844 or SVEN_4664 | -
5,10-Methylenetetrahydrofolate:3-methyl-2-oxobutanoate hydroxymethyltransferase | (6R)-5,10-methylenetetrahydrofolate + H2O + 3-methyl-2-oxobutanoate <=> (6S)-5,6,7,8-tetrahydrofolate + 2-dehydropantoate | intracellular | 2.1.2.11 | SVEN_1941 | -
(R)-Pantoate:NADP+ 2-oxidoreductase | H(+) + NADPH + 2-dehydropantoate <=> NADP(+) + (R)-pantoate | intracellular | 1.1.1.169 | SVEN_6662 | -
(R)-Pantoate:beta-alanine ligase (AMP-forming) | H(+) + diphosphate(3-) + AMP + (R)-pantothenate <=> beta-alanine zwitterion + ATP + (R)-pantoate | intracellular | 6.3.2.1 | SVEN_3233 | -
L-aspartate 1-carboxy-lyase (beta-alanine-forming) | H(+) + L-aspartate(1-) <=> CO(2) + beta-alanine zwitterion | intracellular | 4.1.1.11, 4.1.1.15 | SVEN_3266 or SVEN_6802 | -
Pantothenate amidohydrolase | H2O + (R)-pantothenate <=> beta-alanine zwitterion + (R)-pantoate | intracellular | 3.5.1.22 | SVEN_3233 | -
N-[(R)-4'-Phosphopantothenoyl]-L-cysteine carboxy-lyase | H(+) + N-[(R)-4-phosphonatopantothenoyl]-L-cysteinate <=> CO(2) + D-pantetheine 4'-phosphate | intracellular | 4.1.1.36 | SVEN_1077 | -
ATP:pantothenate 4'-phosphotransferase | H(+) + D-pantetheine 4'-phosphate + ADP <=> pantetheine + ATP | intracellular | 2.7.1.33, 2.7.1.34 | SVEN_3230 or SVEN_4416 | -
ATP:pantetheine-4'-phosphate adenylyltransferase | H(+) + ATP + D-pantetheine 4'-phosphate <=> diphosphate(3-) + 3'-dephospho-CoA(2-) | intracellular | 2.7.7.3 | SVEN_5261 | -
ATP:dephospho-CoA 3'-phosphotransferase | H(+) + CoA + ADP <=> ATP + 3'-dephospho-CoA(2-) | intracellular | 2.7.1.24 | SVEN_1621 | -
Dephospho-CoA nucleotidohydrolase | H2O + 3'-dephospho-CoA(2-) <=> 2 H(+) + AMP + D-pantetheine 4'-phosphate | intracellular | 3.6.1.9 | SVEN_5261 | -
(R)-4'-Phosphopantothenate:L-cysteine ligase | H(+) + diphosphate(3-) + AMP + N-[(R)-4-phosphonatopantothenoyl]-L-cysteinate <=> ATP + (R)-4'-phosphopantothenate + L-cysteine zwitterion | intracellular | 6.3.2.5 | SVEN_1077 | -
(R)-4'-Phosphopantothenate:L-cysteine ligase | (R)-4'-phosphopantothenate + L-cysteine zwitterion + CTP(3-) <=> H(+) + diphosphate(3-) + CMP + N-[(R)-4-phosphonatopantothenoyl]-L-cysteinate | intracellular | 6.3.2.5 | SVEN_1077 | -
ATP:pantothenate 4'-phosphotransferase | H(+) + N-[(R)-4-phosphonatopantothenoyl]-L-cysteinate + ADP <=> ATP + N-[(R)-pantothenoyl]-L-cysteinate | intracellular | 2.7.1.33 | SVEN_3230 or SVEN_4416 | -
ATP:pantothenate 4'-phosphotransferase | H(+) + (R)-4'-phosphopantothenate + ADP <=> ATP + (R)-pantothenate | intracellular | 2.7.1.33 | SVEN_3230 or SVEN_4416 | -
CoA:apo-[acyl-carrier-protein] pantetheinephosphotransferase | CoA + apo-[acyl-carrier protein] <=> adenosine 3',5'-bisphosphate + holo-[acyl-carrier protein] | intracellular | 2.7.8.-, 2.7.8.7 | SVEN_4078 or SVEN_4419 or SVEN_7032 or SVEN_0484 or SVEN_5990 or SVEN_6273 | -

Subsystem: Pantothenate and CoA biosynthesis